Cardiolipin Biosynthesis CL(18:2(9Z,12Z)/20:5(5Z,8Z,11Z,14Z,17Z)/22:6(4Z,7Z,10Z,13Z,16Z,19Z)/18:0) (SMP0218484)

Organism: Homo sapiens
Category: Metabolite Pathway / Metabolic

Summary:
Cardiolipin (CL) is an important component of the inner mitochondrial membrane where it constitutes about 20% of the total lipid composition. It is essential for the optimal function of numerous enzymes that are involved in mitochondrial energy metabolism (Wikipedia). Cardiolipin biosynthesis occurs mainly in the mitochondria, but there also exists an alternative synthesis route for CDP-diacylglycerol that takes place in the endoplasmic reticulum. This second route may supplement this pathway. All membrane-localized enzymes are coloured dark green in the image. First, dihydroxyacetone phosphate (or glycerone phosphate) from glycolysis is used by the cytosolic enzyme glycerol-3-phosphate dehydrogenase [NAD(+)] to synthesize sn-glycerol 3-phosphate. Second, the mitochondrial outer membrane enzyme glycerol-3-phosphate acyltransferase esterifies an acyl-group to the sn-1 position of sn-glycerol 3-phosphate to form 1-acyl-sn-glycerol 3-phosphate (lysophosphatidic acid or LPA). Third, the enzyme 1-acyl-sn-glycerol-3-phosphate acyltransferase converts LPA into phosphatidic acid (PA or 1,2-diacyl-sn-glycerol 3-phosphate) by esterifying an acyl-group to the sn-2 position of the glycerol backbone. PA is then transferred to the inner mitochondrial membrane to continue cardiolipin synthesis. Fourth, magnesium-dependent phosphatidate cytidylyltransferase catalyzes the conversion of PA into CDP-diacylglycerol. Fifth, CDP-diacylglycerol--glycerol-3-phosphate 3-phosphatidyltransferase synthesizes phosphatidylglycerophosphate (PGP). Sixth, phosphatidylglycerophosphatase and protein-tyrosine phosphatase dephosphorylates PGP to form phosphatidylglycerol (PG). Last, cardiolipin synthase catalyzes the synthesis of cardiolipin by transferring a phosphatidyl group from a second CDP-diacylglycerol to PG. It requires a divalent metal cation cofactor.

References:
PMID 16678169, PMID 21173190, PMID 22409430, PMID 16460752, PMID 24549054, PMID 7772607, PMID 14702039, PMID 17974005